AGORA2 Intestinimonas nov ERR171285: Purine synthesis
Organism: Intestinimonas nov ERR171285
11 reactions and 10 genes.
Reactions are grouped by the subsystem they have in other AGORA2 strains.

reaction | equation | compartment | EC | gene rule | PMID
ADSL1r: adenylsuccinate lyase | N6-(1,2-Dicarboxyethyl)-AMP <-> AMP + Fumarate | cytoplasm | 4.3.2.2 | ERR171285.contigs.RAST.CDS.1203 | -
ADSL2r: adenylosuccinate lyase | (S)-2-[5-Amino-1-(5-phospho-D-ribosyl)imidazole-4-carboxamido]succinate <-> 5-Amino-1-(5-Phospho-D-ribosyl)imidazole-4-carboxamide + Fumarate | cytoplasm | 4.3.2.2 | ERR171285.contigs.RAST.CDS.1203 | -
AICART: Phosphoribosylaminoimidazolecarboxamide Formyltransferase | 10-Formyltetrahydrofolate + 5-Amino-1-(5-Phospho-D-ribosyl)imidazole-4-carboxamide <-> 5-Formamido-1-(5-phospho-D-ribosyl)imidazole-4-carboxamide + 5,6,7,8-Tetrahydrofolate | cytoplasm | 2.1.2.3 | ERR171285.contigs.RAST.CDS.2021 and ERR171285.contigs.RAST.CDS.2021 | -
IMPC: IMP Cyclohydrolase | H2O + IMP <-> 5-Formamido-1-(5-phospho-D-ribosyl)imidazole-4-carboxamide | cytoplasm | 2.1.2.3, 3.5.4.10 | ERR171285.contigs.RAST.CDS.2021 and ERR171285.contigs.RAST.CDS.2021 | -
GLUPRT: Glutamine Phosphoribosyldiphosphate Amidotransferase | L-glutamine + H2O + 5-Phospho-alpha-D-ribose 1-diphosphate -> L-glutamate + Diphosphate + 5-Phospho-beta-D-ribosylamine | cytoplasm | 2.4.2.14 | ERR171285.contigs.RAST.CDS.2025 or ERR171285.contigs.RAST.CDS.2665 | -
PRAGS: phosphoribosylglycinamide synthetase | ATP + Glycine + 5-Phospho-beta-D-ribosylamine -> ADP + N1-(5-Phospho-D-ribosyl)glycinamide + H+ + phosphate | cytoplasm | 6.3.4.13 | ERR171285.contigs.RAST.CDS.2019 | -
GARFTi: phosphoribosylglycinamide formyltransferase, irreversible | 10-Formyltetrahydrofolate + N1-(5-Phospho-D-ribosyl)glycinamide -> N2-Formyl-N1-(5-phospho-D-ribosyl)glycinamide + H+ + 5,6,7,8-Tetrahydrofolate | cytoplasm | 2.1.2.2 | ERR171285.contigs.RAST.CDS.2023 | -
PRFGS: Phosphoribosylformylglycinamidine Synthase | ATP + N2-Formyl-N1-(5-phospho-D-ribosyl)glycinamide + L-glutamine + H2O -> ADP + 2-(Formamido)-N1-(5-phospho-D-ribosyl)acetamidine + L-glutamate + H+ + phosphate | cytoplasm | 6.3.5.3 | ERR171285.contigs.RAST.CDS.1879 and unknown gene and ERR171285.contigs.RAST.CDS.1879 | -
PRAIS: phosphoribosylaminoimidazole synthase | ATP + 2-(Formamido)-N1-(5-phospho-D-ribosyl)acetamidine -> ADP + 5-amino-1-(5-phospho-D-ribosyl)imidazole + 2 H+ + phosphate | cytoplasm | 6.3.3.1 | ERR171285.contigs.RAST.CDS.2024 | -
AIRC4: Phosphoribosylaminoimidazole carboxylase | 5-amino-1-(5-phospho-D-ribosyl)imidazole + ATP + Bicarbonate -> 5-amino-1-(5-phospho-D-ribosyl)imidazole-4-carboxylate + ADP + H+ + phosphate | cytoplasm | 4.1.1.21 | unknown gene and ERR171285.contigs.RAST.CDS.2027 | -
PRASCSi: phosphoribosylaminoimidazolesuccinocarboxamide synthase | 5-amino-1-(5-phospho-D-ribosyl)imidazole-4-carboxylate + L-aspartate + ATP -> (S)-2-[5-Amino-1-(5-phospho-D-ribosyl)imidazole-4-carboxamido]succinate + ADP + H+ + phosphate | cytoplasm | 6.3.2.6 | ERR171285.contigs.RAST.CDS.2026 | -

Genes: ERR171285.contigs.RAST.CDS.1203, ERR171285.contigs.RAST.CDS.2021, ERR171285.contigs.RAST.CDS.2027, ERR171285.contigs.RAST.CDS.2023, ERR171285.contigs.RAST.CDS.2025, ERR171285.contigs.RAST.CDS.2665, ERR171285.contigs.RAST.CDS.2019, ERR171285.contigs.RAST.CDS.2024, ERR171285.contigs.RAST.CDS.2026, ERR171285.contigs.RAST.CDS.1879